One subsystem of model_bp1 (SystemsBioinformatics/pub-data), a genome-scale metabolic model of an organism or community that the file does not name: 12 reactions and 12 genes.

1. R00762 (D-Fructose1,6-bisphosphate+H2O<=>D-Fructose6-phosphate+Orthophosphate)
   D-Fructose 1,6-bisphosphate + H2O ⇌ D-Fructose 6-phosphate + Orthophosphate  (C 00001)
   Genes: BP0868
   KEGG R00762

2. R01067 (D-Fructose6-phosphate+D-Glyceraldehyde3-phosphate<=>D-Erythrose4-phosphate+D-Xylulose5-phosphate)
   D-Fructose 6-phosphate + D-Glyceraldehyde 3-phosphate ⇌ D-Xylulose 5-phosphate + D-Erythrose 4-phosphate  (C 00001)
   Genes: BP0999
   KEGG R01067

3. R01641 (Sedoheptulose7-phosphate+D-Glyceraldehyde3-phosphate<=>D-Ribose5-phosphate+D-Xylulose5-phosphate)
   Sedoheptulose 7-phosphate + D-Glyceraldehyde 3-phosphate ⇌ D-Xylulose 5-phosphate + D-Ribose 5-phosphate  (C 00001)
   Genes: BP0999
   KEGG R01641

4. R01056 (D-Ribose5-phosphate<=>D-Ribulose5-phosphate)
   D-Ribose 5-phosphate ⇌ D-Ribulose 5-phosphate  (C 00001)
   Genes: BP2339
   KEGG R01056

5. R01529 (D-Ribulose5-phosphate<=>D-Xylulose5-phosphate)
   D-Ribulose 5-phosphate ⇌ D-Xylulose 5-phosphate  (C 00001)
   Genes: BP3266
   KEGG R01529

6. R01829 (Sedoheptulose1,7-bisphosphate<=>Glyceronephosphate+D-Erythrose4-phosphate)
   Sedoheptulose 1,7-bisphosphate ⇌ Glycerone phosphate + D-Erythrose 4-phosphate  (C 00001)
   Genes: BP1519
   KEGG R01829

7. R01015 (D-Glyceraldehyde3-phosphate<=>Glyceronephosphate)
   D-Glyceraldehyde 3-phosphate ⇌ Glycerone phosphate  (C 00001)
   Genes: BP0801
   KEGG R01015

8. R01068 (D-Fructose1,6-bisphosphate<=>Glyceronephosphate+D-Glyceraldehyde3-phosphate)
   D-Fructose 1,6-bisphosphate ⇌ D-Glyceraldehyde 3-phosphate + Glycerone phosphate  (C 00001)
   Genes: BP1519
   KEGG R01068

9. R01845 (Sedoheptulose1,7-bisphosphate+H2O<=>Sedoheptulose7-phosphate+Orthophosphate)
   Sedoheptulose 1,7-bisphosphate + H2O ⇌ Sedoheptulose 7-phosphate + Orthophosphate  (C 00001)
   Genes: BP0868
   KEGG R01845

10. R00355 (L-Aspartate+2-Oxoglutarate<=>Oxaloacetate+L-Glutamate)
   L-Aspartate + 2-Oxoglutarate ⇌ Oxaloacetate + L-Glutamate  (C 00001)
   Genes: BP1319 or BP2292
   KEGG R00355

11. R00342 ((S)-Malate+NAD+<=>Oxaloacetate+NADH+H+)
   (S)-Malate + NAD+ ⇌ H+ + NADH + Oxaloacetate  (C 00001)
   Genes: BP2365
   KEGG R00342

12. R00216 ((S)-Malate+NADP+<=>Pyruvate+CO2+NADPH+H+)
   (S)-Malate + NADP+ ⇌ Pyruvate + NADPH + CO2 + H+  (C 00001)
   Genes: BP3456 or BP1120 or BP1064
   KEGG R00216

Genes: BP0868, BP0801, BP1519, BP0999, BP3266, BP1319, BP2292, BP2365, BP2339, BP3456, BP1120, BP1064

Subsystem: Carbon fixation in photosynthetic organisms